Butanoate metabolism in Firmicutes bacterium CAG:94 (metagenomic species pangenome msp_0467)
Subsystem of Gut microbiome atlas model msp_0467, a genome-scale metabolic model of Firmicutes bacterium CAG:94 (metagenomic species pangenome msp_0467). It holds 8 reactions.
The model file names no subsystems; reactions are grouped by the subsystem or pathway that their identifiers have in BiGG, VMH, KEGG or MetaCyc, so a group may be only a fragment of its pathway.

1. butyraldehyde:NAD+ oxidoreductase (CoA-acetylating), EC 1.2.1.10, 1.2.1.57
   NAD + CoA + Butanal => NADH + H+ + Butyryl-CoA  (cytosol)

2. Butanoyl-CoA:orthophosphate butanoyltransferase, EC 2.3.1.19
   Phosphate + H+ + Butyryl-CoA <=> CoA + Butanoylphosphate  (cytosol)

3. 4-Hydroxybutanoate:NAD+ oxidoreductase, EC 1.1.1.61
   NADH + H+ + 4-Oxobutanoate => NAD + 4-Hydroxybutanoate  (cytosol)

4. acetyl-CoA: 4-hydroxybutanoate CoA transferase, EC 2.8.3.-
   Acetyl-CoA + 4-Hydroxybutanoate <=> Acetate + 4-Hydroxybutyryl-CoA  (cytosol)

5. 4-hydroxybutyryl-CoA dehydratase, EC 4.2.1.120
   4-Hydroxybutyryl-CoA <=> H2O + 3-Butenoyl-CoA  (cytosol)

6. Vinylacetyl-CoA delta3-delta2-isomerase, EC 5.3.3.3
   3-Butenoyl-CoA <=> Crotonyl-CoA  (cytosol)

7. Acetoin:NAD+ oxidoreductase, EC 1.1.1.5, 1.1.1.4
   NADH + H+ + DTYL => NAD + ACTN  (cytosol)

8. rxn06858, EC 3.1.1.-, 3.1.1.75
   H2O + Poly-beta-hydroxybutyrate => H+ + (R)-3-((R)-3-Hydroxybutanoyloxy)butanoate + ((R)-3-Hydroxybutanoyl)(n-2)  (cytosol)